Cardiolipin Biosynthesis CL(a-15:0/i-17:0/21:0/a-21:0) (SMP0521069)

Organism: Mus musculus
Category: Metabolite Pathway / Metabolic

Reactions among these elements
1. Dihydroxyacetone phosphate + NADH => Glycerol 3-phosphate + NAD; catalyst: Glycerol-3-phosphate dehydrogenase [NAD(+)], cytoplasmic (Gpd1)

Proteins
Glycerol-3-phosphate dehydrogenase [NAD(+)], cytoplasmic (Gpd1, P13707); 1-Acyl-sn-glycerol-3-phosphate acyltransferase epsilon (Agpat5, Q9D1E8); Phosphatidate cytidylyltransferase 2 (Cds2, Q99L43); CDP-diacylglycerol--glycerol-3-phosphate 3-phosphatidyltransferase, mitochondrial (Pgs1, Q8BHF7); Phosphatidylglycerophosphatase and protein-tyrosine phosphatase 1 (Ptpmt1, Q66GT5)

Metabolites
Anteisopentadecanoyl-CoA; CDP-DG(a-15:0/i-17:0); Cytidine monophosphate; Cytidine triphosphate; Dihydroxyacetone phosphate; Glycerol 3-phosphate; Isoheptadecanoyl-CoA; NAD; NADH; PG(16:0/16:0)

Description
Cardiolipin (CL) is an important component of the inner mitochondrial membrane where it constitutes about 20% of the total lipid composition. It is essential for the optimal function of numerous enzymes that are involved in mitochondrial energy metabolism (Wikipedia). Cardiolipin biosynthesis occurs mainly in the mitochondria, but there also exists an alternative synthesis route for CDP-diacylglycerol that takes place in the endoplasmic reticulum. This second route may supplement this pathway. All membrane-localized enzymes are coloured dark green in the image. First, dihydroxyacetone phosphate (or glycerone phosphate) from glycolysis is used by the cytosolic enzyme glycerol-3-phosphate dehydrogenase [NAD(+)] to synthesize sn-glycerol 3-phosphate. Second, the mitochondrial outer membrane enzyme glycerol-3-phosphate acyltransferase esterifies an acyl-group to the sn-1 position of sn-glycerol 3-phosphate to form 1-acyl-sn-glycerol 3-phosphate (lysophosphatidic acid or LPA). Third, the enzyme 1-acyl-sn-glycerol-3-phosphate acyltransferase converts LPA into phosphatidic acid (PA or 1,2-diacyl-sn-glycerol 3-phosphate) by esterifying an acyl-group to the sn-2 position of the glycerol backbone. PA is then transferred to the inner mitochondrial membrane to continue cardiolipin synthesis. Fourth, magnesium-dependent phosphatidate cytidylyltransferase catalyzes the conversion of PA into CDP-diacylglycerol. Fifth, CDP-diacylglycerol--glycerol-3-phosphate 3-phosphatidyltransferase synthesizes phosphatidylglycerophosphate (PGP). Sixth, phosphatidylglycerophosphatase and protein-tyrosine phosphatase dephosphorylates PGP to form phosphatidylglycerol (PG). Last, cardiolipin synthase catalyzes the synthesis of cardiolipin by transferring a phosphatidyl group from a second CDP-diacylglycerol to PG. It requires a divalent metal cation cofactor.

References
PMID 3027100, PMID 3755721, PMID 3015943, PMID 1721057, PMID 16682971, PMID 16141072